One subsystem of AGORA2 Bacteroides uniformis ATCC 8492, a genome-scale metabolic model of Bacteroides uniformis ATCC 8492, version 2.01: 16 reactions and 5 genes.

1. arabinotriose arabinosidase, periplasmatic
   Arabinotriose + 2 H2O → 3 L-arabinose  (periplasm)

2. Arabinogalactan degradation by beta-galactosidase, endo-arabinofuranosidase and beta-glucuronidase, extracellular/periplasmatic,... <Preview truncated at 128 characters>
   Larch arabinogalactan + 659 H2O → 92 L-arabinose + 552 D-Galactose + 15 D-glucuronate + 15 H+  (periplasm)

3. alpha-dextrin endo-1,6-alpha-glucosidase/ pullulanase, periplasmatic
   Dextran 40, 1,6-alpha-D-Glucan + 40 H2O → 40 Maltose  (periplasm)

4. Galactomannan degradation, assumed extracellular, periplasmatic
   Carob galactomannan + 999 H2O → 220 D-Galactose + 780 D-Mannose  (periplasm)

5. Glucomannan degradation, assumed extracellular, periplasmatic
   Konjac glucomannan + 428 H2O → 286 D-Galactose + 143 D-glucose  (periplasm)

6. Inulin degradation, extracellular, periplasmatic
   25 H2O + Chicory inulin → 25 D-Fructose + Kestopentaose (4 fru, 1 glc inulin-type fructo-oligosaccharide)  (periplasm)

7. Lichenin degradation, assumed extracellular, periplasmatic
   169 H2O + Lichenin from Icelandic moss → 170 D-glucose  (periplasm)

8. Laminarinase (extracellular), periplasmatic
   14 H2O + laminarin (n=30 repeat units, beta -1,3 glc) → 15 Laminaribiose  (periplasm)

9. laminaribiase (extracellular), periplasmatic
   H2O + Laminaribiose → 2 D-glucose  (periplasm)

10. Pectic galactan (potato) diffusion periplasmatic
   Pectic galactan (potato), gal: arab-L: rmn: galur = 78: 9: 4: 9 (www.megazyme.com). Assumed to consist of 100 sugars per macromo... <Preview truncated at 128 characters> [extracellular space] ⇌ Pectic galactan (potato), gal: arab-L: rmn: galur = 78: 9: 4: 9 (www.megazyme.com). Assumed to consist of 100 sugars per macromo... <Preview truncated at 128 characters> [periplasm]

11. Pectic galactan (potato) degradation, extracellular, periplasmatic
   99 H2O + Pectic galactan (potato), gal: arab-L: rmn: galur = 78: 9: 4: 9 (www.megazyme.com). Assumed to consist of 100 sugars per macromo... <Preview truncated at 128 characters> → 2 Acetate + 9 L-arabinose + 78 D-Galactose + 9 D-Galacturonate + 2 methanol + 4 L-Rhamnose  (periplasm)

12. a-galactosidase (stachyose), EC 3.2.1.22
   H2O + Stachyose ⇌ D-Galactose + Raffinose  (cytosol)
   Genes: 411479.1.peg.2269 or 411479.1.peg.3065

13. Raffinose galactohydrolase, EC 3.2.1.22
   H2O + Raffinose → D-Galactose + Sucrose  (cytosol)
   Genes: 411479.1.peg.2269 or 411479.1.peg.3065

14. sucrose hydrolyzing enzyme, EC 3.2.1.26
   H2O + Sucrose → D-Fructose + D-glucose  (cytosol)

15. raffinose hydrolyzing enzyme, EC 3.2.1.26
   H2O + Raffinose → D-Fructose + Melibiose  (cytosol)
   Genes: 411479.1.peg.1349 or (411479.1.peg.1350 and 411479.1.peg.1352)

16. a-galactosidase (melibiose), EC 3.2.1.22
   H2O + Melibiose → D-Galactose + D-glucose  (cytosol)
   Genes: 411479.1.peg.2269 or 411479.1.peg.3065

Subsystem: Plant polysaccharide degradation